# Cardiolipin Biosynthesis CL(10:0/15:0/18:0/27:1(9Z)) (PW004836)

Organism: Saccharomyces cerevisiae S288C
Source: YMDB

## Proteins
Probable 1-acyl-sn-glycerol-3-phosphate acyltransferase (SLC1, YDL052C, P33333); Glycerol-3-phosphate O-acyltransferase 1 (GPT1, YBL011W, P32784); Glycerol-3-phosphate O-acyltransferase 2 (GPT2, YKR067W, P36148); Lysophospholipid acyltransferase (ALE1, YOR175C, Q08548); CDP-diacylglycerol--glycerol-3-phosphate 3-phosphatidyltransferase (PGS1, YCL004W, P25578); Phosphatidate cytidylyltransferase (CDS1, YBR029C, P38221); Cardiolipin synthase (CRD1, YDL142C, Q07560); Lipase 5 (TGL5, YOR081C, Q12043); Lipase 4 (TGL4, YKR089C, P36165); Phosphatidylglycerophosphatase GEP4, mitochondrial (GEP4, YHR100C, P38812); Taz1p (N1NWI7); Cld1p (N1P9W4); Mitochondrial distribution and morphology protein 35 (MDM35, YKL053C-A, O60200); Mitochondrial distribution and morphology protein 10 (MDM10, YAL010C, P18409); Maintenance of mitochondrial morphology protein 1 (MMM1, YLL006W, P41800); Mitochondrial distribution and morphology protein 34 (MDM34, YGL219C, P53083); Phosphatidate cytidylyltransferase, mitochondrial (TAM41, YGR046W, P53230); Protein UPS1, mitochondrial (UPS1, YLR193C, Q05776); Lysophosphatidic acid:oleoyl-CoA acyltransferase 1 (LOA1, YPR139C, Q06508); Mitochondrial distribution and morphology protein 12 (MDM12, YOL009C, Q92328)

## Metabolites
Coenzyme A; Glycerol 3-phosphate; Pyrophosphate; LPA(16:0/0:0); Cytidine triphosphate; Palmityl-CoA; Dihydroxyacetone phosphate; Cytidine monophosphate; NADPH; NADP; hexadec-2-enoyl-CoA; palmitoyl-CoA; hydron; water; phosphate; PA(16:0/16:1(9Z)); CL(10:0/15:0/18:0/27:1(9Z)); 1-MLCL(0:0/10:0/15:0/18:0); 2-MLCL(10:0/15:0/18:0/0:0); CDP-DG(10:0/15:0); CDP-DG(18:0/27:1(9Z)); PA(10:0/15:0); PGP(16:0/16:0); PG(16:0/16:0); Glycerone phosphate

## Reactions of these enzymes among the pathway's metabolites
1. PA(10:0/15:0) + Hydrogen Ion + Cytidine triphosphate => Pyrophosphate + CDP-DG(10:0/15:0); enzyme: Phosphatidate cytidylyltransferase (CDS1), Phosphatidate cytidylyltransferase, mitochondrial (TAM41)
2. CDP-DG(10:0/15:0) + Glycerol 3-phosphate => PGP(16:0/16:0) + Hydrogen Ion + Cytidine monophosphate; enzyme: CDP-diacylglycerol--glycerol-3-phosphate 3-phosphatidyltransferase (PGS1)
3. PGP(16:0/16:0) + water => phosphate + PG(16:0/16:0); enzyme: Phosphatidylglycerophosphatase GEP4, mitochondrial (GEP4)
4. PG(16:0/16:0) + CDP-DG(18:0/27:1(9Z)) => Cytidine monophosphate + Hydrogen Ion + CL(10:0/15:0/18:0/27:1(9Z)); enzyme: Cardiolipin synthase (CRD1)
5. CL(10:0/15:0/18:0/27:1(9Z)) => 1-MLCL(0:0/10:0/15:0/18:0); enzyme: Cld1p (N1P9W4)
6. 2-MLCL(10:0/15:0/18:0/0:0) => CL(10:0/15:0/18:0/27:1(9Z)); enzyme: Taz1p (N1NWI7)